One subsystem of brain_model (sysbiolux/ISB705MetabolicNetworkModeling), a genome-scale metabolic model of Homo sapiens: 20 reactions and 23 genes.

1. "L-Glutamate 5-Semialdehyde Dehydratase, Reversible, Mitochondrial"
   L-Glutamic gamma-semialdehyde <=> Hydrogen Ion + H2O + 1-Pyrroline-5-Carboxylate  (mitochondrion)
   KEGG R03314; MetaNetX MNXR99897

2. "Pyrroline-5-Carboxylate Reductase, Mitochondrial", EC 1.5.1.2
   2 Hydrogen Ion + NADPH + 1-Pyrroline-5-Carboxylate => NADP + L-Proline  (mitochondrion)
   Genes: PYCR1 or PYCR1
   KEGG R01251; MetaNetX MNXR102302

3. "Proline Dehydrogenase, Mitochondrial", EC 1.5.-.-, 1.5.99.8
   FAD + L-Proline => Hydrogen Ion + FADH + 1-Pyrroline-5-Carboxylate  (mitochondrion)
   Genes: PRODH
   KEGG R10507; MetaNetX MNXR103187

4. "Arginine Decarboxylase, Mitochondrial", EC 4.1.1.19
   Hydrogen Ion + L-Arginine => CO2 + Agmatine  (mitochondrion)
   Genes: AZIN2
   KEGG R00566; MetaNetX MNXR95940

5. "Agmatinase, Mitochondrial", EC 3.5.3.11
   H2O + Agmatine => Putrescine + Urea  (mitochondrion)
   Genes: AGMAT
   KEGG R01157; MetaNetX MNXR95554

6. "L-Proline, 2-Oxoglutarate:Oxygen Oxidoreductase (4-Hydroxylating)", EC 1.14.11.2
   Oxygen + Oxoglutaric acid + L-Proline => CO2 + Succinic acid + 4-Hydroxyproline  (mitochondrion)
   Genes: P4HA2 or P4HA1 or P4HA3
   KEGG R01252

7. 5'-Methylthioadenosine Phosphorylase, EC 2.4.2.28
   Phosphate + 5'-Methylthioadenosine => Adenine + 5-Methylthioribose 1-phosphate  (cytosol)
   Genes: MTAP
   KEGG R01402; MetaNetX MNXR101745

8. 5-Methylthioribose-1-Phosphate Isomerase, EC 5.3.1.23
   5-Methylthioribose 1-phosphate <=> 5-Methylthioribulose 1-phosphate  (cytosol)
   KEGG R04420; MetaNetX MNXR101759

9. 5-Methylthio-5-Deoxy-D-Ribulose 1-Phosphate Dehydratase, EC 4.2.1.109
   5-Methylthioribulose 1-phosphate => H2O + "5-(methylthio)-2,3-Dioxopentyl phosphate"  (cytosol)
   KEGG R07392; MetaNetX MNXR101445

10. " 2, 3-Diketo-5-Methylthio-1-Phosphopentane Degradation Reaction"
   H2O + Oxygen + "5-(methylthio)-2,3-Dioxopentyl phosphate" => 2 Hydrogen Ion + Phosphate + Formic acid + 2-Oxo-4-methylthiobutanoic acid  (cytosol)
   MetaNetX MNXR97497

11. Adenosylmethionine Decarboxylase, EC 4.1.1.50
   Hydrogen Ion + S-Adenosylmethionine => CO2 + S-Adenosylmethioninamine  (cytosol)
   Genes: AMD1
   KEGG R00178; MetaNetX MNXR95455

12. Nitric Oxide Synthase (Intermediate Forming), EC 1.14.13.39
   Hydrogen Ion + NADPH + Oxygen + L-Arginine => H2O + NADP + N-(o)-Hydroxyarginine  (cytosol)
   Genes: NOS3 or NOS2P2 or NOS1 or NOS2 or NOS2 or NOS2P1
   MetaNetX MNXR102006

13. Nitric Oxide Synthase (No Forming), EC 1.14.13.39
   NADPH + Oxygen + N-(o)-Hydroxyarginine => Hydrogen Ion + H2O + NADP + Citrulline + Nitric oxide  (cytosol)
   Genes: NOS3 or NOS2P2 or NOS1 or NOS2 or NOS2 or NOS2P1
   MetaNetX MNXR102007

14. Pyrroline-5-Carboxylate Reductase, EC 1.5.1.2
   2 Hydrogen Ion + NADPH + 1-Pyrroline-5-Carboxylate => NADP + L-Proline  (cytosol)
   Genes: PYCR1 or PYCR1
   KEGG R01251; MetaNetX MNXR102302

15. Proline Dehydrogenase, EC 1.5.-.-, 1.5.99.8
   FAD + L-Proline => Hydrogen Ion + FADH + 1-Pyrroline-5-Carboxylate  (cytosol)
   Genes: PRODH
   KEGG R10507; MetaNetX MNXR103187

16. "N- (Omega)-Hydroxyarginine, NADPH:Oxygen Oxidoreductase (Nitric-Oxide-Forming)", EC 1.14.13.39
   NADPH + 2 Oxygen + 2 N-(o)-Hydroxyarginine => Hydrogen Ion + 2 H2O + NADP + 2 Citrulline + 2 Nitric oxide  (cytosol)
   Genes: NOS2 or NOS1 or NOS3

17. Putrescine Acetyltransferase, EC 2.3.1.57
   Acetyl-CoA + Putrescine => Hydrogen Ion + CoA + N-Acetylputrescine  (cytosol)
   Genes: SAT1 or SAT2
   KEGG R01154; MetaNetX MNXR103335

18. N-Acetylputrescine: Oxygen Oxireductase (Deaminating), EC 1.4.3.4
   H2O + Oxygen + N-Acetylputrescine => Hydrogen peroxide + Ammonia + N4-Acetylaminobutanal  (cytosol)
   Genes: MAOA or MAOB
   KEGG R04025; MetaNetX MNXR95900

19. N4-Acetylaminobutanal:NAD+ Oxidoreductase, EC 1.2.1.3
   NAD + H2O + N4-Acetylaminobutanal => 2 Hydrogen Ion + NADH + 4-Acetamidobutanoic acid  (cytosol)
   Genes: ALDH1A2 or ALDH7A1 or ALDH1A1 or ALDH3A2 or ALDH1A2 or ALDH9A1 or ALDH1A2
   KEGG R05050; MetaNetX MNXR101805

20. "L-Arginine, NADPH:Oxygen Oxidoreductase (Nitric-Oxide-Forming)"
   2 NADPH + 2 Oxygen + L-Arginine => 2 H2O + 2 NADP + Citrulline + Nitric oxide  (cytosol)
   Genes: NOS2 or NOS1 or NOS3
   MetaNetX MNXR7577

Genes: AMD1, AGMAT, MAOA, MAOB, AZIN2, MTAP, ALDH1A2, ALDH7A1, ALDH1A1, ALDH3A2, ALDH9A1, NOS3, NOS2P2, NOS1, NOS2, NOS2P1, PYCR1, PRODH, SAT1, SAT2, P4HA2, P4HA1, P4HA3

Subsystem: Arginine and proline metabolism